Prokaryote_Universal (emmamglass/reconstructor): oleanolate biosynthesis
Organism: an organism or community that the file does not name
3 reactions.
The model file names no subsystems; reactions are grouped by the subsystem or pathway that their identifiers have in BiGG, VMH, KEGG or MetaCyc, so a group may be only a fragment of its pathway.

- O2 + beta-Amyrin + Red-NADPH-Hemoprotein-Reductases <=> H2O + H+ + Flavin + (3beta)-olean-12-ene-3,28-diol in the cytosol. rxn44305_c, no gene assigned.
- O2 + Red-NADPH-Hemoprotein-Reductases + (3beta)-olean-12-ene-3,28-diol <=> 2 H2O + H+ + Flavin + (3beta)-3-hydroxyolean-12-en-28-al in the cytosol. rxn41882_c, no gene assigned.
- O2 + Red-NADPH-Hemoprotein-Reductases + (3beta)-3-hydroxyolean-12-en-28-al <=> H2O + 2 H+ + Flavin + Caryophyllin in the cytosol. rxn47897_c, no gene assigned.